halo_keggmodel_50 (Halo-GEM): Fatty acid degradation
Organism: an organism that the file does not name
34 reactions and 20 genes.

- 2 Acetyl-CoA ⇌ CoA + Acetoacetyl-CoA in the system. Acetyl-CoA:acetyl-CoA C-acetyltransferase (EC 2.3.1.9), encoded by TD01GL000367 or TD01GL001300 or TD01GL001318 or TD01GL000275. Included by getKEGGModelFromOrganism (using HMMs)
- NAD+ + (S)-3-Hydroxybutanoyl-CoA ⇌ NADH + H+ + Acetoacetyl-CoA in the system. (S)-3-Hydroxybutanoyl-CoA:NAD+ oxidoreductase (EC 1.1.1.35), encoded by TD01GL000991 or TD01GL001327 or TD01GL000992 or TD01GL003529 or TD01GL003625. Included by getKEGGModelFromOrganism (using HMMs)
- FAD + Butanoyl-CoA ⇌ Crotonoyl-CoA + FADH2 in the system. butanoyl-CoA:electron-transfer flavoprotein 2,3-oxidoreductase (EC 1.3.3.6, 1.3.8.1, 1.3.8.7, 1.3.99.-), encoded by TD01GL002195 or TD01GL001317 or TD01GL002124. Included by getKEGGModelFromOrganism (using HMMs)
- (S)-3-Hydroxybutanoyl-CoA ⇌ H2O + Crotonoyl-CoA in the system. (S)-3-hydroxybutanoyl-CoA hydro-lyase (EC 4.2.1.17), encoded by TD01GL000991 or TD01GL001327 or TD01GL000992 or TD01GL003529 or TD01GL003625 or TD01GL000569 or TD01GL002194. Included by getKEGGModelFromOrganism (using HMMs)
- Acetyl-CoA + Butanoyl-CoA ⇌ CoA + 3-Oxohexanoyl-CoA in the system. butanoyl-CoA:acetyl-CoA C-butanoyltransferase (EC 2.3.1.9, 2.3.1.16), encoded by TD01GL000367 or TD01GL001300 or TD01GL001318 or TD01GL001328 or TD01GL000275. Included by getKEGGModelFromOrganism (using HMMs)
- NAD+ + (S)-Hydroxyhexanoyl-CoA ⇌ NADH + H+ + 3-Oxohexanoyl-CoA in the system. (S)-hydroxyhexanoyl-CoA:NAD+ oxidoreductase (EC 1.1.1.35, 1.1.1.211), encoded by TD01GL001327. Included by getKEGGModelFromOrganism (using HMMs)
- ATP + CoA + Hexadecanoic acid ⇌ Diphosphate + AMP + Palmitoyl-CoA in the system. Palmitate:CoA ligase (AMP-forming) (EC 6.2.1.3), encoded by TD01GL001277. Included by getKEGGModelFromOrganism (using HMMs)
- FAD + Palmitoyl-CoA ⇌ FADH2 + trans-Hexadec-2-enoyl-CoA in the system. palmitoyl-CoA:electron-transfer flavoprotein 2,3-oxidoreductase (EC 1.3.3.6, 1.3.8.7, 1.3.8.8, 1.3.8.9), encoded by TD01GL002195 or TD01GL001317 or TD01GL002124. Included by getKEGGModelFromOrganism (using HMMs)
- (S)-3-Hydroxyhexadecanoyl-CoA ⇌ H2O + trans-Hexadec-2-enoyl-CoA in the system. (S)-3-Hydroxyhexadecanoyl-CoA hydro-lyase (EC 4.2.1.17, 4.2.1.74), encoded by TD01GL001327 or TD01GL003529 or TD01GL003625 or TD01GL000569 or TD01GL002194. Included by getKEGGModelFromOrganism (using HMMs)
- ATP + Acyl-carrier protein + Long-chain fatty acid ⇌ Diphosphate + AMP + Long-chain acyl-[acyl-carrier protein] in the system. long-chain-fatty-acid:[acyl-carrier-protein] ligase (AMP-forming) (EC 6.2.1.20), encoded by TD01GL000828. Included by getKEGGModelFromOrganism (using HMMs)
- NAD+ + H+ + 2 Reduced rubredoxin ⇌ NADH + 2 Oxidized rubredoxin in the system. rubredoxin:NAD+ oxidoreductase (EC 1.18.1.1, 1.18.1.3, 1.18.1.4), encoded by TD01GL003742. Included by getKEGGModelFromOrganism (using HMMs)
- FAD + Glutaryl-CoA → CO2 + Crotonoyl-CoA + FADH2 in the system. glutaryl-CoA:electron-transfer flavoprotein 2,3-oxidoreductase (decarboxylating) (EC 1.3.8.6), encoded by TD01GL000715. Included by getKEGGModelFromOrganism (using HMMs)
- (S)-3-Hydroxybutanoyl-CoA ⇌ (R)-3-Hydroxybutanoyl-CoA in the system. (S)-3-Hydroxybutanoyl-CoA 3-epimerase (EC 5.1.2.3), encoded by TD01GL001327. Included by getKEGGModelFromOrganism (using HMMs)
- FAD + Octanoyl-CoA ⇌ FADH2 + trans-Oct-2-enoyl-CoA in the system. octanoyl-CoA:electron-transfer flavoprotein 2-oxidoreductase (EC 1.3.3.6, 1.3.8.7, 1.3.8.8, 1.3.99.-), encoded by TD01GL002195 or TD01GL001317 or TD01GL002124. Included by getKEGGModelFromOrganism (using HMMs)
- (S)-3-Hydroxyoctanoyl-CoA ⇌ H2O + trans-Oct-2-enoyl-CoA in the system. (S)-Hydroxyoctanoyl-CoA hydro-lyase (EC 4.2.1.17, 4.2.1.74), encoded by TD01GL001327 or TD01GL003529 or TD01GL003625 or TD01GL000569 or TD01GL002194. Included by getKEGGModelFromOrganism (using HMMs)
- Acetyl-CoA + Octanoyl-CoA ⇌ CoA + 3-Oxodecanoyl-CoA in the system. Octanoyl-CoA:acetyl-CoA C-acyltransferase (EC 2.3.1.16), encoded by TD01GL001318 or TD01GL001328 or TD01GL000275. Included by getKEGGModelFromOrganism (using HMMs)
- FAD + Lauroyl-CoA ⇌ FADH2 + 2-trans-Dodecenoyl-CoA in the system. lauroyl-CoA:electron-transfer flavoprotein 2,3-oxidoreductase (EC 1.3.3.6, 1.3.8.7, 1.3.8.8, 1.3.99.-), encoded by TD01GL002195 or TD01GL001317 or TD01GL002124. Included by getKEGGModelFromOrganism (using HMMs)
- (S)-3-Hydroxydodecanoyl-CoA ⇌ H2O + 2-trans-Dodecenoyl-CoA in the system. (S)-3-Hydroxydodecanoyl-CoA hydro-lyase (EC 4.2.1.17, 4.2.1.74), encoded by TD01GL001327 or TD01GL003529 or TD01GL003625 or TD01GL000569 or TD01GL002194. Included by getKEGGModelFromOrganism (using HMMs)
- Acetyl-CoA + Lauroyl-CoA ⇌ CoA + 3-Oxotetradecanoyl-CoA in the system. Lauroyl-CoA:acetyl-CoA C-acyltransferase (EC 2.3.1.16), encoded by TD01GL001318 or TD01GL001328 or TD01GL000275. Included by getKEGGModelFromOrganism (using HMMs)
- NAD+ + (S)-3-Hydroxytetradecanoyl-CoA ⇌ NADH + 3-Oxotetradecanoyl-CoA in the system. (S)-3-Hydroxytetradecanoyl-CoA:NAD+ oxidoreductase (EC 1.1.1.35, 1.1.1.211), encoded by TD01GL001327. Included by getKEGGModelFromOrganism (using HMMs)
- FAD + Tetradecanoyl-CoA ⇌ FADH2 + trans-Tetradec-2-enoyl-CoA in the system. tetradecanoyl-CoA:electron-transfer flavoprotein 2,3-oxidoreductase (EC 1.3.3.6, 1.3.8.7, 1.3.8.8, 1.3.8.9), encoded by TD01GL002195 or TD01GL001317 or TD01GL002124. Included by getKEGGModelFromOrganism (using HMMs)
- (S)-3-Hydroxytetradecanoyl-CoA ⇌ H2O + trans-Tetradec-2-enoyl-CoA in the system. (S)-3-Hydroxytetradecanoyl-CoA hydro-lyase (EC 4.2.1.17, 4.2.1.74), encoded by TD01GL001327 or TD01GL003529 or TD01GL003625 or TD01GL000569 or TD01GL002194. Included by getKEGGModelFromOrganism (using HMMs)
- Acetyl-CoA + Tetradecanoyl-CoA ⇌ CoA + 3-Oxopalmitoyl-CoA in the system. myristoyl-CoA:acetylCoA C-myristoyltransferase (EC 2.3.1.16, 2.3.1.155), encoded by TD01GL001318 or TD01GL001328 or TD01GL000275. Included by getKEGGModelFromOrganism (using HMMs)
- NAD+ + (S)-3-Hydroxyhexadecanoyl-CoA ⇌ NADH + H+ + 3-Oxopalmitoyl-CoA in the system. (S)-3-Hydroxyhexadecanoyl-CoA:NAD+ oxidoreductase (EC 1.1.1.35, 1.1.1.211), encoded by TD01GL001327. Included by getKEGGModelFromOrganism (using HMMs)
- Oxygen + Fatty acid + [Reduced NADPH---hemoprotein reductase] → H2O + [Oxidized NADPH---hemoprotein reductase] + alpha-Hydroxy fatty acid in the system. Fatty acid,reduced-flaboprotein:oxygen oxidoreductase (RH-hydroxylating or -epoxidizing) (EC 1.14.14.1), encoded by TD01GL000474. Included by getKEGGModelFromOrganism (using HMMs)
- NAD+ + (S)-3-Hydroxydodecanoyl-CoA ⇌ NADH + H+ + 3-Oxododecanoyl-CoA in the system. (S)-3-hydroxydodecanoyl-CoA:NAD+ oxidoreductase (EC 1.1.1.35, 1.1.1.211), encoded by TD01GL001327. Included by getKEGGModelFromOrganism (using HMMs)
- Acetyl-CoA + Decanoyl-CoA ⇌ CoA + 3-Oxododecanoyl-CoA in the system. Decanoyl-CoA:acetyl-CoA C-acyltransferase (EC 2.3.1.16), encoded by TD01GL001318 or TD01GL001328 or TD01GL000275. Included by getKEGGModelFromOrganism (using HMMs)
- (S)-Hydroxydecanoyl-CoA ⇌ H2O + trans-Dec-2-enoyl-CoA in the system. (S)-Hydroxydecanoyl-CoA hydro-lyase (EC 4.2.1.17, 4.2.1.74), encoded by TD01GL001327 or TD01GL003529 or TD01GL003625 or TD01GL000569 or TD01GL002194. Included by getKEGGModelFromOrganism (using HMMs)
- FAD + Decanoyl-CoA ⇌ FADH2 + trans-Dec-2-enoyl-CoA in the system. decanoyl-CoA:electron-transfer flavoprotein 2,3-oxidoreductase (EC 1.3.3.6, 1.3.8.7, 1.3.8.8, 1.3.99.-), encoded by TD01GL002195 or TD01GL001317 or TD01GL002124. Included by getKEGGModelFromOrganism (using HMMs)
- NAD+ + (S)-3-Hydroxyoctanoyl-CoA ⇌ NADH + H+ + 3-Oxooctanoyl-CoA in the system. (S)-hydroxyoctanoyl-CoA:NAD+ oxidoreductase (EC 1.1.1.35, 1.1.1.211), encoded by TD01GL001327. Included by getKEGGModelFromOrganism (using HMMs)
- Acetyl-CoA + Hexanoyl-CoA ⇌ CoA + 3-Oxooctanoyl-CoA in the system. Hexanoyl-CoA:acetyl-CoA C-acyltransferase (EC 2.3.1.16), encoded by TD01GL001318 or TD01GL001328 or TD01GL000275. Included by getKEGGModelFromOrganism (using HMMs)
- (S)-Hydroxyhexanoyl-CoA ⇌ H2O + trans-Hex-2-enoyl-CoA in the system. (S)-Hydroxyhexanoyl-CoA hydro-lyase (EC 4.2.1.17, 4.2.1.74), encoded by TD01GL001327 or TD01GL003529 or TD01GL003625 or TD01GL000569 or TD01GL002194. Included by getKEGGModelFromOrganism (using HMMs)
- FAD + Hexanoyl-CoA ⇌ FADH2 + trans-Hex-2-enoyl-CoA in the system. hexanoyl-CoA:electron-transfer flavoprotein 2,3-oxidoreductase (EC 1.3.3.6, 1.3.8.1, 1.3.8.7, 1.3.8.8), encoded by TD01GL002195 or TD01GL001317 or TD01GL002124. Included by getKEGGModelFromOrganism (using HMMs)
- cis,cis-3,6-Dodecadienoyl-CoA ⇌ trans,cis-Lauro-2,6-dienoyl-CoA in the system. cis,cis-3,6-Dodecadienoyl-CoA delta3-cis-delta2-trans-isomerase (EC 5.3.3.8), encoded by TD01GL001327. Included by getKEGGModelFromOrganism (using HMMs)